One subsystem of KBase model GCF_000300455.3, a genome-scale metabolic model of Kosakonia sacchari SP1: 35 reactions and 27 genes.
The model file names no subsystems; reactions are grouped by the subsystem or pathway that their identifiers have in BiGG, VMH, KEGG or MetaCyc, so a group may be only a fragment of its pathway.

reaction | equation | compartment | EC | gene rule | PMID
Uroporphyrinogen I carboxy-lyase | 4 H+ + UroporphyrinogenI <-> 4 CO2 + CoproporphyrinogenI | cytosol | 4.1.1.37 | hemE [C813_RS44750] | -
S-Adenosyl-L-methionine:precorrin-4 C20-methyltransferase | S-Adenosyl-L-methionine + Precorrin 2 <-> S-Adenosyl-homocysteine + H+ + Precorrin 3A | cytosol | 2.1.1.130 | C813_RS31535 | -
cobalt-precorrin-4 methyltransferase | S-Adenosyl-L-methionine + Cobalt-precorrin 4 <-> S-Adenosyl-homocysteine + H+ + Cobalt-precorrin 5 | cytosol | 2.1.1.133 | C813_RS31510 | -
S-adenosyl-L-methionine:precorrin-4 C11 methyltransferase | S-Adenosyl-L-methionine + Precorrin 4 <-> S-Adenosyl-homocysteine + H+ + Precorrin 5 | cytosol | 2.1.1.133 | C813_RS31510 | -
S-Adenosyl-L-methionine:precorrin-3B C17-methyltransferase | S-Adenosyl-L-methionine + Precorrin 3B <-> S-Adenosyl-homocysteine + 2 H+ + Precorrin 4 | cytosol | 2.1.1.131 | C813_RS31520 | -
precorrin-3B C17-methyltransferase | S-Adenosyl-L-methionine + Cobalt-precorrin 3 <-> S-Adenosyl-homocysteine + Cobalt-precorrin 4 | cytosol | 2.1.1.131 | C813_RS31520 | -
ATP:cob(I)yrinic acid-a,c-diamide Cobeta-adenosyltransferase | ATP + H+ + Cob(I)yrinate diamide <-> Triphosphate + Adenosyl cobyrinate diamide | cytosol | 2.5.1.17 | cobO [C813_RS33680] | -
ATP:cobinamide Cobeta-adenosyltransferase | ATP + H+ + Cobinamide <-> Triphosphate + Adenosyl cobinamide | cytosol | 2.5.1.17 | cobO [C813_RS33680] | -
Adenosyl cobinamide kinase | ATP + Adenosyl cobinamide <-> ADP + H+ + Adenosyl cobinamide phosphate | cytosol | 2.7.1.156 | cobU [C813_RS31545] | -
adenosylcobyric acid:(R)-1-aminopropan-2-yl phosphate ligase | ATP + (R)-1-Aminopropan-2-yl phosphate + Adenosylcobyric acid <-> ADP + Phosphate + H+ + Adenosyl cobinamide phosphate | cytosol | 6.3.1.10 | cbiB [C813_RS31485] | -
Adenosyl cobinamide phosphate guanyltransferase | GTP + Adenosyl cobinamide phosphate <-> PPi + H+ + Adenosylcobinamide-GDP | cytosol | 2.7.7.62 | cobU [C813_RS31545] | -
Adenosylcobalamin 5'-phosphate synthase | alpha-Ribazole + Adenosylcobinamide-GDP <-> H+ + GMP + Calomide | cytosol | 2.7.8.26 | cobS [C813_RS31550] | -
rxn04413 | GTP + Adenosyl cobinamide <-> GDP + H+ + Adenosyl cobinamide phosphate | cytosol | 2.7.1.156 | cobU [C813_RS31545] | -
adenosylcobyric acid:(R)-1-aminopropan-2-ol ligase (ADP-forming) | ATP + 1-Aminopropan-2-ol + Adenosylcobyric acid <-> ADP + Phosphate + H+ + Adenosyl cobinamide | cytosol | 6.3.1.10 | cbiB [C813_RS31485] | -
adenosylcobyric acid synthase (glutamine-hydrolysing) | 4 H2O + 4 ATP + 4 L-Glutamine + Adenosyl cobyrinate diamide <-> 4 ADP + 4 Phosphate + 4 L-Glutamate + 4 H+ + Adenosylcobyric acid | cytosol | 6.3.5.10 | C813_RS31540 | -
L-Glutamate:tRNA(Glu) ligase (AMP-forming) | ATP + L-Glutamate + tRNA-Glu -> PPi + AMP + H+ + L-Glutamyl-tRNA-Glu | cytosol | 6.1.1.17, 6.1.1.24 | gltX [C813_RS29735] | -
L-glutamate-semialdehyde: NADP+ oxidoreductase(L-glutamyl-tRNA(Glu)-forming) | NADPH + H+ + L-Glutamyl-tRNA-Glu <-> NADP + L-Glutamate1-semialdehyde + tRNA-Glu | cytosol | 1.2.1.70 | hemA [C813_RS33365] | -
(S)-4-Amino-5-oxopentanoate 4,5-aminomutase | 5-Aminolevulinate <-> L-Glutamate1-semialdehyde | cytosol | 5.4.3.8 | hemL [C813_RS41810] | -
5-aminolevulinate hydro-lyase (adding 5-aminolevulinate and cyclizing; porphobilinogen-forming) | 2 5-Aminolevulinate -> 2 H2O + H+ + Porphobilinogen | cytosol | 4.2.1.24 | hemB [C813_RS41070] | -
porphobilinogen:(4-[2-carboxyethyl]-3-[carboxymethyl]pyrrol-2-yl)methyltransferase (hydrolysing) | H2O + 4 Porphobilinogen -> 4 NH3 + Hydroxymethylbilane | cytosol | 2.5.1.61, 4.3.1.8 | hemC [C813_RS45145] | -
Hydroxymethylbilane hydro-lyase(cyclizing) | Hydroxymethylbilane <-> H2O + UroporphyrinogenIII | cytosol | 4.2.1.75 | hemD [C813_RS45150] | -
Uroporphyrinogen-III carboxy-lyase | 4 H+ + UroporphyrinogenIII <-> 4 CO2 + CoproporphyrinogenIII | cytosol | 4.1.1.37 | hemE [C813_RS44750] | -
coproporphyrinogen-III:S-adenosyl-L-methionine oxidoreductase(decarboxylating) | 2 S-Adenosyl-L-methionine + CoproporphyrinogenIII <-> 2 CO2 + 2 L-Methionine + ProtoporphyrinogenIX + 2 5'-Deoxyadenosine | cytosol | 1.3.98.3, 1.3.99.22 | hemN [C813_RS45835] | -
Coproporphyrinogen:oxygen oxidoreductase(decarboxylating) | O2 + 2 H+ + CoproporphyrinogenIII <-> 2 H2O + 2 CO2 + ProtoporphyrinogenIX | cytosol | 1.3.3.3 | C813_RS34650 or hemF [C813_RS29595] | -
L-threonine-O-3-phosphate carboxy-lyase | H+ + L-Threonine phosphate -> CO2 + (R)-1-Aminopropan-2-yl phosphate | cytosol | 4.1.1.81 | cobD [C813_RS39370] | -
precorrin-8X methylmutase | 2 H+ + Cobalt-precorrin 8 <-> Cobyrinate | cytosol | 5.4.1.2, 5.4.99.60 | C813_RS31490 | -
Nicotinate-nucleotide:dimethylbenzimidazole phospho-D-ribosyltransferase | Nicotinate ribonucleotide + Dimethylbenzimidazole <-> H+ + Niacin + alpha-Ribazole 5'-phosphate | cytosol | 2.4.2.21 | cobT [C813_RS31555] | -
alpha-ribazole 5-phosphate phosphatase | H2O + alpha-Ribazole 5'-phosphate -> Phosphate + alpha-Ribazole | cytosol | 3.1.3.73 | C813_RS39375 | -
S-Adenosyl-L-methionine:uroporphyrin-III C-methyltransferase | 2 H+ + Siroheme <-> Sirohydrochlorin + Fe2+ | cytosol | 4.99.1.4 | cysG [C813_RS24705] and cysG [C813_RS27400] and cbiK [C813_RS31530] | -
sirohydrochlorin cobalt-lyase | Co2+ + Sirohydrochlorin <-> 2 H+ + Cobalt-precorrin 2 | cytosol | 4.99.1.3 | cbiK [C813_RS31530] | -
Fe(II):oxygen oxidoreductase | O2 + 4 H+ + 4 Fe2+ <-> 2 H2O + 4 fe3 | cytosol | 1.16.3.1 | dps [C813_RS38630] | -
protoheme ferro-lyase (protoporphyrin-forming) | Protoporphyrin + Fe2+ <-> Heme + 2 H+ | cytosol | 4.99.1.1 | hemH [C813_RS40385] | -
protoheme IX farnesyltransferase | H2O + Heme + Farnesyldiphosphate <-> PPi + H+ + hemeO | cytosol | 2.5.1.- | cyoE [C813_RS40740] | -
Precorrin 8X 11,12-methylmutase | 3 H+ + Precorrin 8 <-> Hydrogenobyrinate | cytosol | 5.4.1.2, 5.4.99.61 | C813_RS31490 | -
S-Adenosyl-L-methionine:uroporphyrin-III C-methyltransferase | NAD + Precorrin 2 -> NADH + 2 H+ + Sirohydrochlorin | cytosol | 1.3.1.76 | - | -

Genes: hemE, C813_RS31510, cbiB, C813_RS31535, hemC, hemD, cobO, gltX, hemB, cobD, cobU, hemL, C813_RS31540, C813_RS31490, hemN, cyoE, cbiK, C813_RS39375, C813_RS34650, hemF, cobS, C813_RS31520, dps, cobT, cysG, hemA, hemH

Subsystem: Porphyrin and chlorophyll metabolism